One subsystem of Paracoccus_seperateNitrification_completeMedia (Riemer1818/cattlelyst_models_2021), a genome-scale metabolic model of Paracoccus denitrificans: 3 reactions and 23 genes.
The model file names no subsystems; reactions are grouped by the subsystem or pathway that their identifiers have in BiGG, VMH, KEGG or MetaCyc, so a group may be only a fragment of its pathway.

reaction | equation | compartment | EC | gene rule | PMID
ATP:glycerol 3-phosphotransferase | ATP + Glycerol <=> ADP + H+ + Glycerol-3-phosphate | cytosol_0 | 2.7.1.30 | fig|266.10.peg.98 or fig|266.10.peg.3540 or fig|266.10.peg.2145 or fig|266.10.peg.1152 | -
Glycerol:NAD+ oxidoreductase | NAD + Glycerol <=> NADH + H+ + D-Glyceraldehyde | cytosol_0 | 1.1.1.-, 1.1.1.1, 1.1.1.21 | fig|266.10.peg.2967 or fig|266.10.peg.3019 or fig|266.10.peg.158 or fig|266.10.peg.5147 or fig|266.10.peg.3258 | -
D-Glyceraldehyde:NAD+ oxidoreductase | H2O + NAD + D-Glyceraldehyde => NADH + 2 H+ + Glycerate | cytosol_0 | 1.2.1.3 | fig|266.10.peg.3341 or fig|266.10.peg.5146 or fig|266.10.peg.3490 or fig|266.10.peg.2948 or fig|266.10.peg.3311 or fig|266.10.peg.157 or fig|266.10.peg.3106 or fig|266.10.peg.4902 or fig|266.10.peg.3242 or fig|266.10.peg.1645 or fig|266.10.peg.1162 or fig|266.10.peg.4766 or fig|266.10.peg.1969 or fig|266.10.peg.4578 | -

Subsystem: Glycerolipid metabolism